One subsystem of L_lactis_310 (DriesClose/Validation-PaRMMoSaHN), a genome-scale metabolic model of an organism or community that the file does not name: 6 reactions and 1 gene.

- H2O + LACT => D-Glucose + Galactose in the cytosol. Lactose galactohydrolase (EC 3.2.1.23), encoded by MAHDIM_11415.
- H2O + beta-Lactose => beta-D-Glucose + beta D-Galactose in the cytosol. Lactose galactohydrolase (EC 3.2.1.108), encoded by MAHDIM_11415.
- H2O + LACT => Galactose + ALPHA-D-GLUCOSE in the cytosol. Lactose galactohydrolase (EC 3.2.1.23), encoded by MAHDIM_11415.
- H2O + LACT => beta D-Galactose + ALPHA-D-GLUCOSE in the cytosol. Lactose galactohydrolase (EC 3.2.1.108), encoded by MAHDIM_11415.
- H2O + LACT => beta-D-Glucose + beta D-Galactose in the cytosol. Lactase (EC 3.2.1.108), encoded by MAHDIM_11415.
- H2O + beta-Lactose => D-Glucose + Galactose in the cytosol. Lactose galactohydrolase (EC 3.2.1.108), encoded by MAHDIM_11415.

Subsystem: lactose degradation III